One subsystem of KBase model GCF_000009545.1, a genome-scale metabolic model of Streptococcus uberis 0140J: 3 reactions and 4 genes.
The model file names no subsystems; reactions are grouped by the subsystem or pathway that their identifiers have in BiGG, VMH, KEGG or MetaCyc, so a group may be only a fragment of its pathway.

1. (R)-3-Hydroxybutanoate:NAD+ oxidoreductase, EC 1.1.1.30
   NAD + (R)-3-Hydroxybutanoate <-> NADH + H+ + Acetoacetate  (cytosol)
   Genes: SUB_RS07020
   KEGG R01361

2. succinyl-CoA:acetoacetate CoA-transferase, EC 2.8.3.5
   Succinyl-CoA + Acetoacetate <-> Succinate + Acetoacetyl-CoA  (cytosol)
   Genes: SUB_RS07010 and SUB_RS07015
   KEGG R00410

3. acetyl-CoA:acetoacetyl-CoA C-acetyltransferase (thioester-hydrolysing, carboxymethyl-forming), EC 2.3.3.10, 4.1.3.5
   H2O + Acetyl-CoA + Acetoacetyl-CoA -> CoA + H+ + HMG-CoA  (cytosol)
   Genes: SUB_RS03920
   KEGG R01978

Genes: SUB_RS03920, SUB_RS07010, SUB_RS07015, SUB_RS07020

Subsystem: Synthesis and degradation of ketone bodies